# Cyanoamino acid metabolism - Marinomonas sp. THO17
KEGG pathway math00460
Organism: Marinomonas sp. THO17 (Prokaryotes > Bacteria > other Gammaproteobacteria > Marinomonas)
Genes are placed on KEGG's reference pathway by orthology. The organism may not use every step.
Only part of this genome's gene assignments is listed here.
Class: Metabolism > Metabolism of other amino acids

## Reactions
* L-Asparagine => L-Aspartate. L-Asparagine + H2O <=> L-Aspartate + Ammonia (R00485, EC 3.5.1.1). Catalysed by L-asparaginase: ansA (THO17_25250).
